One subsystem of Model Exported from COBRA Toolbox (emilpaulitz/PCM), a genome-scale metabolic model of an organism or community that the file does not name: 10 reactions and 14 genes.

1. ITP:D-tagatose 6-phosphate 1-phosphotransferase, EC 2.7.1.11
   ITP + D-Tagatose 6-phosphate -> IDP + D-Tagatose 1,6-bisphosphate  (chloroplast)
   Genes: LOC110872796 or LOC110915118 or lcl_NC_035440.2_prot_XP_021977362.1_1738 or lcl_NC_035444.2_prot_XP_022015447.1_3247

2. sucrose glucohydrolase, EC 3.2.1.10, 3.2.1.20, 3.2.1.26, 3.2.1.48
   H2O, water + Sucrose -> Glucose + D-Fructose  (chloroplast)
   Genes: LOC110873747 or LOC118485628
   Note: Evidence and GPR from Uniprot or BRENDA

3. 1-alpha-D-galactosyl-myo-inositol:raffinose galactosyltransferase, EC 2.4.1.67
   Raffinose + alpha-D-Galactosyl-(1->3)-1D-myo-inositol -> myo-Inositol + Stachyose  (chloroplast)
   Genes: unknown gene
   Note: Evidence and GPR from Uniprot or BRENDA

4. alpha-D-Glucose 1-phosphate 1,6-phosphomutase, EC 5.4.2.2
   2 H+, proton + Glucose 1-phosphate <-> alpha-D-Glucose 6-phosphate  (chloroplast)
   Genes: LOC110908878 or lcl_NC_035436.2_prot_XP_022009565.1_2359

5. ATP:D-tagatose-6-phosphate 1-phosphotransferase, EC 2.7.1.11
   Adenosine 5-triphosphate + H+, proton + D-Tagatose 6-phosphate -> Adenosine 5-diphosphate + D-Tagatose 1,6-bisphosphate  (chloroplast)
   Genes: LOC110872796 or LOC110915118 or lcl_NC_035440.2_prot_XP_021977362.1_1738 or lcl_NC_035444.2_prot_XP_022015447.1_3247

6. ATP:alpha-D-galactose 1-phosphotransferase, EC 2.7.1.6
   Adenosine 5-triphosphate + H+, proton + alpha-D-Galactose <-> Adenosine 5-diphosphate + alpha-D-Galactose 1-phosphate  (chloroplast)
   Genes: Potri.008G102800 or Potri.010G148100
   Note: Evidence and GPR from Uniprot or BRENDA

7. UDP-glucose:alpha-D-galactose-1-phosphate uridylyltransferase, EC 2.7.7.12
   UDP-Glucose + alpha-D-Galactose 1-phosphate <-> UDP-alpha-D-galactose + 2 H+, proton + Glucose 1-phosphate  (chloroplast)
   Note: Evidence and GPR from Uniprot or BRENDA

8. UTP:alpha-D-galactose-1-phosphate uridylyltransferase, EC 2.7.7.10, 2.7.7.64
   Uridine triphosphate + alpha-D-Galactose 1-phosphate <-> Diphosphate, Pyrophosphate + UDP-alpha-D-galactose + H+, proton  (chloroplast)
   Genes: Potri.002G077400 or Potri.005G183200 or Potri.019G034400 or Potri.006G233200
   Note: Evidence and GPR from Uniprot or BRENDA

9. CTP:D-tagatose 6-phosphate 1-phosphotransferase, EC 2.7.1.11
   Cytidine triphosphate + H+, proton + D-Tagatose 6-phosphate -> CDP + D-Tagatose 1,6-bisphosphate  (chloroplast)
   Genes: LOC110872796 or LOC110915118 or lcl_NC_035440.2_prot_XP_021977362.1_1738 or lcl_NC_035444.2_prot_XP_022015447.1_3247

10. UTP:D-tagatose 6-phosphate 1-phosphotransferase, EC 2.7.1.11
   Uridine triphosphate + H+, proton + D-Tagatose 6-phosphate -> Uridine diphosphate + D-Tagatose 1,6-bisphosphate  (chloroplast)
   Genes: LOC110872796 or LOC110915118 or lcl_NC_035440.2_prot_XP_021977362.1_1738 or lcl_NC_035444.2_prot_XP_022015447.1_3247

Subsystem: Galactose metabolism